One subsystem of AGORA 1.03 Acinetobacter calcoaceticus PHEA-2, a genome-scale metabolic model of Acinetobacter calcoaceticus PHEA-2: 4 reactions and 8 genes.

reaction | equation | compartment | EC | gene rule | PMID
Malonate decarboxylase | Malonate + H+ => acetate + CO2 | cytosol | - | g.3519.peg.3262 and unknown gene and g.3519.peg.3284 and g.3519.peg.3206 and unknown genes and g.3519.peg.3350 | -
NADPH protein-disulfide oxidoreductase | NADP+ + Protein dithiol <=> H+ + NADPH + Protein disulfide | cytosol | - | g.3519.peg.2615 | -
Tricarballylate oxidase | Ubiquinone-8 + Tricarballylate => cis-Aconitate + Ubiquinol-8 | cytosol | - | g.3519.peg.2274 and g.3519.peg.2326 | -
Peptide-methionine thioredoxin-disulfide S-oxidoreductase | H2O + Peptide-L-methionine + Oxidized thioredoxin <=> Peptide-L-methionine (R)-S-oxide + Reduced thioredoxin | cytosol | - | g.3519.peg.3377 | -

Subsystem: Others